One subsystem of 1538463.5 (emmamglass/ProbioticsAndWomensHealth), a genome-scale metabolic model of Nocardia donostiensis: 8 reactions and 46 genes.
The model file names no subsystems; reactions are grouped by the subsystem or pathway that their identifiers have in BiGG, VMH, KEGG or MetaCyc, so a group may be only a fragment of its pathway.
Gene identifiers with a prefix, such as ncy:NOCYR_2693, appear to be sequence matches in KEGG and can belong to other species.

reaction | equation | compartment | EC | gene rule | PMID
Acyl-Coa:1,2-Diacyl-Sn-Glycerol O-Acyltransferase | Triglyceride + CoA ⇌ 1,2-Diacyl-sn-glycerol + Acyl-CoA | cytosol | 2.3.1.20 | ncy:NOCYR_2693 or salj:SMD11_6404 or ncy:NOCYR_2703 or ncy:NOCYR_0763 or gpo:GPOL_c04130 or nbr:O3I_035015 or ncy:NOCYR_0139 or rrz:CS378_01485 or ncy:NOCYR_2261 or ncy:NOCYR_2491 or ncy:NOCYR_0138 or ncy:NOCYR_0754 or noz:DMB37_21730 or gbr:Gbro_0210 or scy:SCATT_02520 or nbr:O3I_015965 or ncy:NOCYR_0183 or rrz:CS378_21855 or nno:NONO_c13890 or nno:NONO_c13900 or noz:DMB37_21735 or rhb:NY08_4258 | -
Diacylglycerol Acylhydrolase | H2O + 1,2-Diacyl-sn-glycerol ⇌ Carboxylic acid + Glyceride + H+ | cytosol | 3.1.1.3, 3.1.1.79 | ncy:NOCYR_3496 or rha:RHA1_ro06372 or noz:DMB37_25075 or nah:F5544_02340 or ncy:NOCYR_2696 or rop:ROP_64340 or rop:ROP_48190 or roa:Pd630_LPD06068 or rhs:A3Q41_01124 | -
Monoacylglycerol Acylhydrolase | H2O + Glyceride ⇌ Carboxylic acid + H+ + Glycerol | cytosol | 3.1.1.23, 3.1.1.79 | noz:DMB37_31755 or nno:NONO_c30770 | -
ATP:glycerol 3-phosphotransferase | ATP + Glycerol ⇌ ADP + H+ + Glycerol-3-phosphate | cytosol | 2.7.1.30 | nbr:O3I_005515 | -
Sn-Glycerol-3-Phosphate Phosphohydrolase | Glycerol-3-phosphate + H2O → Glycerol + Phosphate | cytosol | 3.1.3.21 | ncy:NOCYR_2187 or bamc:U471_05410 or gom:D7316_01316 or jte:ASJ30_01335 or vpn:A21D_00453 | -
ATP:1,2-diacylglycerol 3-phosphotransferase | ATP + 1,2-Diacyl-sn-glycerol ⇌ 1,2-diacyl-sn-glycerol 3-phosphate + ADP + H+ | cytosol | 2.7.1.107 | ruf:TH63_09100 or ege:EM595_1367 or ncy:NOCYR_1408 | -
Triacylglycerol acylhydrolase | H2O + Triglyceride ⇌ 1,2-Diacyl-sn-glycerol + Fatty acid + H+ | cytosol | 3.1.1.3 | ncy:NOCYR_3496 or rha:RHA1_ro06372 or noz:DMB37_25075 or nah:F5544_02340 or ncy:NOCYR_2696 or rop:ROP_64340 or rop:ROP_48190 or roa:Pd630_LPD06068 or rhs:A3Q41_01124 | -
D-Glyceraldehyde:Nad+ Oxidoreductase | D-Glyceraldehyde + H2O + NAD → Glycerate + NADH + 2 H+ | cytosol | 1.2.1.3 | ncy:NOCYR_4389 or ncy:NOCYR_1046 or sld:T261_0279 or ncy:NOCYR_5340 | -

Subsystem: Glycerolipid metabolism